Steroid degradation in Mobiluncus curtisii (strain ATCC 43063 / DSM 2711 / V125)
Subsystem of Path2Models BMID000000140715, a genome-scale metabolic model of Mobiluncus curtisii (strain ATCC 43063 / DSM 2711 / V125). It holds 6 reactions and 1 gene.
The model assigns no subsystems; reactions are grouped by the KEGG pathway of their KEGG reaction, so a group may be only a fragment of its pathway. Arrows are two-way because the pipeline did not curate directions.

1. androstenedione:acceptor Delta1-oxidoreductase (MNXR58216_i), EC 1.3.99.4
   androstenedione + an oxidized electron acceptor <=> AH2 + androsta-1,4-diene-3,17-dione  (intracellular)
   Genes: MetaCyc_GH17_50_MONOMER

2. androsta-1,4-diene-3,17-dione,NADH:oxygen oxidoreductase (9alpha-hydroxylating) (MNXR19062_i), EC 1.14.13.142
   H2O + 9alpha-hydroxyandrosta-1,4-diene-3,17-dione + NAD(+) <=> H(+) + NADH(2-) + androsta-1,4-diene-3,17-dione + dioxygen  (intracellular)

3. 3,4-Dihydroxy-9,10-secoandrosta-1,3,5(10)-triene-9,17-dione:oxygen 4,5-oxidoreductase (decyclizing) (MNXR56775_i), EC 1.13.11.25
   H(+) + 3-Hydroxy-5,9,17-trioxo-4,5:9,10-disecoandrosta-1(10),2-dien-4-oate <=> 3,4-dihydroxy-9,10-secoandrosta-1,3,5(10)-triene-9,17-dione + dioxygen  (intracellular)

4. 3-hydroxy-9,10-secoandrosta-1,3,5(10)-triene-9,17-dione,FMNH2:oxygen oxidoreductase (MNXR61233_i), EC 1.14.14.12
   H(+) + H2O + 3,4-dihydroxy-9,10-secoandrosta-1,3,5(10)-triene-9,17-dione + flavin mononucleotide <=> FMNH2 + dioxygen + 3-hydroxy-9,10-secoandrosta-1,3,5(10)-triene-9,17-dione  (intracellular)

5. R09885 (MNXR19078_i)
   3-hydroxy-9,10-secoandrosta-1,3,5(10)-triene-9,17-dione <=> 9alpha-hydroxyandrosta-1,4-diene-3,17-dione  (intracellular)

6. 4,5:9,10-diseco-3-hydroxy-5,9,17-trioxoandrosta-1(10),2-diene-4-oate hydrolase ( (2Z,4Z)-2-hydroxyhexa-2,4-dienoate-forming) (MNXR61251_i), EC 3.7.1.17
   H2O + 3-Hydroxy-5,9,17-trioxo-4,5:9,10-disecoandrosta-1(10),2-dien-4-oate <=> H(+) + 2-Hydroxy-cis-hex-2,4-dienoate + 9,17-dioxo-1,2,3,4,10,19-hexanorandrostan-5-oate  (intracellular)